Metabolic pathways - Advenella alkanexedens (part 3 of 7)
KEGG pathway aaln01100
Organism: Advenella alkanexedens (Prokaryotes > Bacteria > Betaproteobacteria > Advenella)
Projected from a reference pathway through KEGG orthologs, so not all of it need apply to this organism.

[ADP-LDmanHep biosynthesis, sedoheptulose-7P => ADP-LDmanHep (module M00064, complete in this genome)]
(2) D-glycero-beta-D-manno-Heptose 7-phosphate <=> D-glycero-beta-D-manno-Heptose 1,7-bisphosphate. ATP + D-glycero-beta-D-manno-Heptose 7-phosphate <=> ADP + D-glycero-beta-D-manno-Heptose 1,7-bisphosphate (R05646, EC 2.7.1.167). Catalysed by D-glycero-beta-D-manno-heptose-7-phosphate kinase: rfaE1 (Q3V95_10440).
(3) D-glycero-beta-D-manno-Heptose 1,7-bisphosphate <=> D-glycero-beta-D-manno-Heptose 1-phosphate. D-glycero-beta-D-manno-Heptose 1,7-bisphosphate + H2O <=> D-glycero-beta-D-manno-Heptose 1-phosphate + Orthophosphate (R05647, EC 3.1.3.82). Catalysed by D-glycero-D-manno-heptose 1,7-bisphosphate phosphatase: gmhB (Q3V95_12440).
(4) D-glycero-beta-D-manno-Heptose 1-phosphate <=> ADP-D-glycero-beta-D-manno-heptose. ATP + D-glycero-beta-D-manno-Heptose 1-phosphate <=> Diphosphate + ADP-D-glycero-beta-D-manno-heptose (R05644, EC 2.7.7.70). Catalysed by D-glycero-beta-D-manno-heptose 1-phosphate adenylyltransferase: rfaE2 (Q3V95_13625).
(5) ADP-D-glycero-beta-D-manno-heptose <=> ADP-L-glycero-beta-D-manno-heptose (R05176, EC 5.1.3.20). Catalysed by ADP-L-glycero-D-manno-heptose 6-epimerase: rfaD (Q3V95_10435).

[NAD biosynthesis, aspartate => quinolinate => NAD (module M00115, complete in this genome)]
(1) L-Aspartate <=> Iminoaspartate. L-Aspartate + Oxygen <=> Iminoaspartate + Hydrogen peroxide (R00481, EC 1.4.3.16). Catalysed by L-aspartate oxidase: nadB (Q3V95_03705).
(2) Iminoaspartate <=> Quinolinate. Quinolinate + 2 H2O + Orthophosphate <=> Iminoaspartate + Glycerone phosphate (R04292, EC 2.5.1.72). Catalysed by quinolinate synthase: nadA (Q3V95_03710).
(3) Quinolinate <=> Nicotinate D-ribonucleotide. Nicotinate D-ribonucleotide + Diphosphate + CO2 <=> Quinolinate + 5-Phospho-alpha-D-ribose 1-diphosphate (R03348, EC 2.4.2.19). Catalysed by nicotinate-nucleotide pyrophosphorylase (carboxylating): nadC (Q3V95_08100).
(4) Nicotinate D-ribonucleotide <=> Deamino-NAD+. ATP + Nicotinate D-ribonucleotide <=> Diphosphate + Deamino-NAD+ (R03005, EC 2.7.7.18). Catalysed by nicotinate-nucleotide adenylyltransferase: nadD (Q3V95_11125).
(5) Deamino-NAD+ <=> NAD+. ATP + Deamino-NAD+ + L-Glutamine + H2O <=> AMP + Diphosphate + NAD+ + L-Glutamate (R00257, EC 6.3.5.1). Catalysed by NAD+ synthase (glutamine-hydrolysing): Q3V95_08340.

[Pantothenate biosynthesis, valine/L-aspartate => pantothenate (module M00119, complete in this genome)]
(1) L-Valine <=> 3-Methyl-2-oxobutanoic acid. Reaction R01214 (Q3V95_04485), as in step 5 of module M00019.
(2) 3-Methyl-2-oxobutanoic acid <=> 2-Dehydropantoate. 5,10-Methylenetetrahydrofolate + 3-Methyl-2-oxobutanoic acid + H2O <=> Tetrahydrofolate + 2-Dehydropantoate (R01226, EC 2.1.2.11). Catalysed by 3-methyl-2-oxobutanoate hydroxymethyltransferase: panB (Q3V95_00890).
(3) 2-Dehydropantoate <=> (R)-Pantoate. (R)-Pantoate + NADP+ <=> 2-Dehydropantoate + NADPH + H+ (R02472, EC 1.1.1.169). Catalysed by 2-dehydropantoate 2-reductase: Q3V95_07565.
(4) New starting compound: L-Aspartate <=> beta-Alanine. L-Aspartate <=> beta-Alanine + CO2 (R00489, EC 4.1.1.11, 4.1.1.15). Catalysed by aspartate 1-decarboxylase: panD (Q3V95_13145); glutamate decarboxylase: Q3V95_02340.
(5) (R)-Pantoate + beta-Alanine <=> Pantothenate. ATP + (R)-Pantoate + beta-Alanine <=> AMP + Diphosphate + Pantothenate (R02473, EC 6.3.2.1). Catalysed by pantoate--beta-alanine ligase: panC (Q3V95_03350).

[Pentose phosphate pathway, non-oxidative phase, fructose-6P => ribose-5P (module M00007, complete in this genome)]
(1) D-Fructose 6-phosphate + D-Glyceraldehyde 3-phosphate <=> D-Erythrose 4-phosphate + D-Xylulose 5-phosphate (R01067, EC 2.2.1.1). Catalysed by transketolase: tkt (Q3V95_12845).
(2) D-Erythrose 4-phosphate + D-Fructose 6-phosphate <=> Sedoheptulose 7-phosphate + D-Glyceraldehyde 3-phosphate. Sedoheptulose 7-phosphate + D-Glyceraldehyde 3-phosphate <=> D-Erythrose 4-phosphate + D-Fructose 6-phosphate (R08575, EC 2.2.1.2). Catalysed by transaldolase: tal (Q3V95_05330).
(3) Sedoheptulose 7-phosphate + D-Glyceraldehyde 3-phosphate <=> D-Ribose 5-phosphate + D-Xylulose 5-phosphate (R01641, EC 2.2.1.1). Catalysed by transketolase: tkt.
(4) D-Xylulose 5-phosphate <=> D-Ribulose 5-phosphate. D-Ribulose 5-phosphate <=> D-Xylulose 5-phosphate (R01529, EC 5.1.3.1). Catalysed by ribulose-phosphate 3-epimerase: rpe (Q3V95_13805).
(5) D-Ribulose 5-phosphate <=> D-Ribose 5-phosphate. D-Ribose 5-phosphate <=> D-Ribulose 5-phosphate (R01056, EC 5.3.1.6). Catalysed by ribose 5-phosphate isomerase A: rpiA (Q3V95_06670).

[Coenzyme A biosynthesis, pantothenate => CoA (module M00120, complete in this genome)]
(1) Pantothenate <=> D-4'-Phosphopantothenate. ATP + Pantothenate <=> ADP + D-4'-Phosphopantothenate (R03018, EC 2.7.1.33). Catalysed by type III pantothenate kinase: Q3V95_02565.
(2) D-4'-Phosphopantothenate <=> (R)-4'-Phosphopantothenoyl-L-cysteine. CTP + D-4'-Phosphopantothenate + L-Cysteine <=> CMP + Diphosphate + (R)-4'-Phosphopantothenoyl-L-cysteine (R04231, EC 6.3.2.5). Catalysed by phosphopantothenoylcysteine decarboxylase / phosphopantothenate---cysteine ligase: coaBC (Q3V95_07135).
(3) (R)-4'-Phosphopantothenoyl-L-cysteine <=> Pantetheine 4'-phosphate. (R)-4'-Phosphopantothenoyl-L-cysteine <=> Pantetheine 4'-phosphate + CO2 (R03269, EC 4.1.1.36). Catalysed by phosphopantothenoylcysteine decarboxylase / phosphopantothenate---cysteine ligase: coaBC.
(4) Pantetheine 4'-phosphate <=> Dephospho-CoA. ATP + Pantetheine 4'-phosphate <=> Diphosphate + Dephospho-CoA (R03035, EC 2.7.7.3). Catalysed by pantetheine-phosphate adenylyltransferase: coaD (Q3V95_04355).
(5) Dephospho-CoA <=> CoA. ATP + Dephospho-CoA <=> ADP + CoA (R00130, EC 2.7.1.24). Catalysed by dephospho-CoA kinase: coaE (Q3V95_03360).

[Benzoate degradation, cyclohexanecarboxylic acid =>pimeloyl-CoA (module M00540, complete in this genome)]
(1) Cyclohexane-1-carboxylate <=> Cyclohexane-1-carbonyl-CoA. Cyclohexane-1-carboxylate + CoA + ATP <=> Cyclohexane-1-carbonyl-CoA + AMP + Diphosphate (R05620, EC 6.2.1.-). Catalysed by cyclohexanecarboxylate-CoA ligase: Q3V95_13470.
(2) Cyclohexane-1-carbonyl-CoA <=> Cyclohex-1-ene-1-carbonyl-CoA. Cyclohexane-1-carbonyl-CoA + Acceptor <=> Cyclohex-1-ene-1-carbonyl-CoA + Reduced acceptor (R05619, EC 1.3.-.-). Catalysed by cyclohexanecarboxyl-CoA dehydrogenase: aliB (Q3V95_13465).
(3) Cyclohex-1-ene-1-carbonyl-CoA <=> 2-Hydroxycyclohexane-1-carbonyl-CoA. Cyclohex-1-ene-1-carbonyl-CoA + H2O <=> 2-Hydroxycyclohexane-1-carbonyl-CoA (R05600, EC 4.2.1.-). Catalysed by cyclohex-1-ene-1-carboxyl-CoA hydratase: Q3V95_13475.
(4) 2-Hydroxycyclohexane-1-carbonyl-CoA <=> 2-Oxocyclohexane-1-carbonyl-CoA. 2-Hydroxycyclohexane-1-carbonyl-CoA + NAD+ <=> 2-Oxocyclohexane-1-carbonyl-CoA + NADH + H+ (R05582, EC 1.1.1.-). Catalysed by 2-hydroxycyclohexanecarboxyl-CoA dehydrogenase: Q3V95_13455.
(5) 2-Oxocyclohexane-1-carbonyl-CoA <=> Pimeloyl-CoA. 2-Oxocyclohexane-1-carbonyl-CoA + H2O <=> Pimeloyl-CoA (R05592, EC 3.1.2.-). Catalysed by 2-ketocyclohexanecarboxyl-CoA hydrolase: badI (Q3V95_13450).

[Molybdenum cofactor biosynthesis, GTP => molybdenum cofactor (module M00880, complete in this genome)]
(1) GTP <=> (8S)-3',8-Cyclo-7,8-dihydroguanosine 5'-triphosphate. GTP + S-Adenosyl-L-methionine + Reduced acceptor <=> (8S)-3',8-Cyclo-7,8-dihydroguanosine 5'-triphosphate + 5'-Deoxyadenosine + L-Methionine + Acceptor (R09394, EC 4.1.99.22). Catalysed by GTP 3',8-cyclase: moaA (Q3V95_06895).
(2) (8S)-3',8-Cyclo-7,8-dihydroguanosine 5'-triphosphate <=> Precursor Z. (8S)-3',8-Cyclo-7,8-dihydroguanosine 5'-triphosphate + H2O <=> Precursor Z + Diphosphate (R11372, EC 4.6.1.17). Catalysed by cyclic pyranopterin monophosphate synthase: moaC (Q3V95_06905).
(3) Precursor Z <=> Molybdopterin. Precursor Z + 2 Thiocarboxy-[sulfur-carrier protein] <=> Molybdopterin + 2 Sulfur-carrier protein (R09395, EC 2.8.1.12). Catalysed by molybdopterin synthase catalytic subunit: Q3V95_06960.
(4) Molybdopterin <=> Adenylated molybdopterin. ATP + Molybdopterin <=> Diphosphate + Adenylated molybdopterin (R09726, EC 2.7.7.75). Catalysed by molybdopterin adenylyltransferase: mog (Q3V95_06900).
(5) Adenylated molybdopterin <=> Molybdoenzyme molybdenum cofactor. Adenylated molybdopterin + Molybdate <=> Molybdoenzyme molybdenum cofactor + AMP + H2O (R09735, EC 2.10.1.1). Catalysed by molybdopterin molybdotransferase: Q3V95_06950.

[GABA (gamma-Aminobutyrate) shunt (module M00027, complete in this genome)]
(1) L-Glutamate <=> 4-Aminobutanoate. L-Glutamate <=> 4-Aminobutanoate + CO2 (R00261, EC 4.1.1.15). Catalysed by glutamate decarboxylase: Q3V95_02340.
(2) 4-Aminobutanoate <=> Succinate semialdehyde. 4-Aminobutanoate + Pyruvate <=> Succinate semialdehyde + L-Alanine (R10178, EC 2.6.1.96). Catalysed by 4-aminobutyrate---pyruvate transaminase: Q3V95_02055.
(3) Succinate semialdehyde <=> Succinate. Succinate semialdehyde + NAD+ + H2O <=> Succinate + NADH + H+ (R00713, EC 1.2.1.16). Catalysed by succinate-semialdehyde dehydrogenase / glutarate-semialdehyde dehydrogenase: Q3V95_02035, gabD (Q3V95_03830), Q3V95_06300. Alternatively: Succinate semialdehyde + NADP+ + H2O <=> Succinate + NADPH + H+ (R00714, EC 1.2.1.16, 1.2.1.79). Catalysed by succinate-semialdehyde dehydrogenase / glutarate-semialdehyde dehydrogenase: Q3V95_02035, gabD, Q3V95_06300.

[Adenine ribonucleotide biosynthesis, IMP => ADP,ATP (module M00049, complete in this genome)]
(1) IMP <=> N6-(1,2-Dicarboxyethyl)-AMP. GTP + IMP + L-Aspartate <=> GDP + Orthophosphate + N6-(1,2-Dicarboxyethyl)-AMP (R01135, EC 6.3.4.4). Catalysed by adenylosuccinate synthase: Q3V95_09315.
(2) N6-(1,2-Dicarboxyethyl)-AMP <=> AMP. N6-(1,2-Dicarboxyethyl)-AMP <=> Fumarate + AMP (R01083, EC 4.3.2.2). Catalysed by adenylosuccinate lyase: purB.
(3) AMP <=> ADP. ATP + AMP <=> 2 ADP (R00127, EC 2.7.4.3). Catalysed by adenylate kinase: adk (Q3V95_07040).
(4) ADP <=> ATP. ATP + NDP <=> ADP + Nucleoside triphosphate (R00331, EC 2.7.4.6). Catalysed by nucleoside-diphosphate kinase: ndk.

[CMP-KDO biosynthesis, ribulose-5P => CMP-KDO (module M00063, complete in this genome)]
(1) D-Ribulose 5-phosphate <=> D-Arabinose 5-phosphate. D-Arabinose 5-phosphate <=> D-Ribulose 5-phosphate (R01530, EC 5.3.1.13). Catalysed by arabinose-5-phosphate isomerase: Q3V95_13700.
(2) D-Arabinose 5-phosphate <=> 3-Deoxy-D-manno-octulosonate 8-phosphate. 3-Deoxy-D-manno-octulosonate 8-phosphate + Orthophosphate <=> Phosphoenolpyruvate + D-Arabinose 5-phosphate + H2O (R03254, EC 2.5.1.55). Catalysed by 2-dehydro-3-deoxyphosphooctonate aldolase (KDO 8-P synthase): kdsA (Q3V95_06375).
(3) 3-Deoxy-D-manno-octulosonate 8-phosphate <=> 3-Deoxy-D-manno-octulosonate. 3-Deoxy-D-manno-octulosonate 8-phosphate + H2O <=> 3-Deoxy-D-manno-octulosonate + Orthophosphate (R03350, EC 3.1.3.45). Catalysed by 3-deoxy-D-manno-octulosonate 8-phosphate phosphatase (KDO 8-P phosphatase): Q3V95_13705.
(4) 3-Deoxy-D-manno-octulosonate <=> CMP-3-deoxy-D-manno-octulosonate. CTP + 3-Deoxy-D-manno-octulosonate <=> Diphosphate + CMP-3-deoxy-D-manno-octulosonate (R03351, EC 2.7.7.38). Catalysed by 3-deoxy-manno-octulosonate cytidylyltransferase (CMP-KDO synthetase): kdsB (Q3V95_07045).

[Glycine cleavage system (module M00621, complete in this genome)]
(1) Glycine + Lipoylprotein <=> [Protein]-S8-aminomethyldihydrolipoyllysine + CO2 (R03425, EC 1.4.4.2). Catalysed by glycine cleavage system P protein (glycine dehydrogenase): gcvP (Q3V95_04205).
(2) [Protein]-S8-aminomethyldihydrolipoyllysine + Tetrahydrofolate <=> Dihydrolipoylprotein + 5,10-Methylenetetrahydrofolate + Ammonia (R04125, EC 2.1.2.10). Catalysed by glycine cleavage system T protein (aminomethyltransferase): gcvT (Q3V95_04195).
(3) Dihydrolipoylprotein <=> Lipoylprotein. Dihydrolipoylprotein + NAD+ <=> Lipoylprotein + NADH + H+ (R03815, EC 1.8.1.4). Catalysed by dihydrolipoyl dehydrogenase: lpdA, Q3V95_11890.
(4) From the substrate of step 2: Glycine + Tetrahydrofolate <=> Ammonia + 5,10-Methylenetetrahydrofolate. Glycine + Tetrahydrofolate + NAD+ <=> 5,10-Methylenetetrahydrofolate + Ammonia + CO2 + NADH + H+ (R01221, EC 1.4.1.27). Catalysed by glycine cleavage system P protein (glycine dehydrogenase): gcvP; dihydrolipoyl dehydrogenase: lpdA, Q3V95_11890; glycine cleavage system T protein (aminomethyltransferase): gcvT; glycine cleavage system H protein: gcvH (Q3V95_04200).

[Catechol ortho-cleavage, catechol => 3-oxoadipate (module M00568, complete in this genome)]
(1) Catechol <=> cis,cis-Muconate. Catechol + Oxygen <=> cis,cis-Muconate (R00817, EC 1.13.11.1). Catalysed by catechol 1,2-dioxygenase: catA (Q3V95_04500).
(2) cis,cis-Muconate <=> (S)-5-Oxo-2,5-dihydrofuran-2-acetate (R06989, EC 5.5.1.1). Catalysed by muconate cycloisomerase: Q3V95_04495.
(3) (S)-5-Oxo-2,5-dihydrofuran-2-acetate <=> 2-Oxo-2,3-dihydrofuran-5-acetate (R06990, EC 5.3.3.4). Catalysed by muconolactone D-isomerase: catC (Q3V95_04510), Q3V95_12320.
(4) 2-Oxo-2,3-dihydrofuran-5-acetate <=> 3-Oxoadipate. 2-Oxo-2,3-dihydrofuran-5-acetate + H2O <=> 3-Oxoadipate (R02991, EC 3.1.1.24). Catalysed by 3-oxoadipate enol-lactonase: pcaD (Q3V95_04505), Q3V95_12265.

[Leucine biosynthesis, 2-oxoisovalerate => 2-oxoisocaproate (module M00432, complete in this genome)]
(1) 3-Methyl-2-oxobutanoic acid + Acetyl-CoA <=> alpha-Isopropylmalate. alpha-Isopropylmalate + CoA <=> Acetyl-CoA + 3-Methyl-2-oxobutanoic acid + H2O (R01213, EC 2.3.3.13). Catalysed by 2-isopropylmalate synthase: leuA (Q3V95_00585).
(2) alpha-Isopropylmalate => (2R,3S)-3-Isopropylmalate. alpha-Isopropylmalate <=> 2-Isopropylmaleate + H2O (R03968, EC 4.2.1.33). Catalysed by 3-isopropylmalate/(R)-2-methylmalate dehydratase large subunit: leuC (Q3V95_07940); 3-isopropylmalate/(R)-2-methylmalate dehydratase small subunit: leuD (Q3V95_07945). Then: (2R,3S)-3-Isopropylmalate <=> 2-Isopropylmaleate + H2O (R04001, EC 4.2.1.33). Catalysed by 3-isopropylmalate/(R)-2-methylmalate dehydratase large subunit: leuC; 3-isopropylmalate/(R)-2-methylmalate dehydratase small subunit: leuD.
(3) (2R,3S)-3-Isopropylmalate <=> 4-Methyl-2-oxopentanoate. (2R,3S)-3-Isopropylmalate + NAD+ <=> (2S)-2-Isopropyl-3-oxosuccinate + NADH + H+ (R04426, EC 1.1.1.85). Catalysed by 3-isopropylmalate dehydrogenase: leuB (Q3V95_07950). Then: 4-Methyl-2-oxopentanoate + CO2 <=> (2S)-2-Isopropyl-3-oxosuccinate (R01652). Non-enzymatic.

[Fatty acid biosynthesis, initiation (module M00082, complete in this genome)]
(1) Acetyl-CoA <=> Malonyl-CoA. ATP + Acetyl-CoA + HCO3- <=> ADP + Orthophosphate + Malonyl-CoA (R00742, EC 6.4.1.2). Catalysed by acetyl-CoA carboxylase, biotin carboxylase subunit: accC (Q3V95_03615); acetyl-CoA carboxylase carboxyl transferase subunit alpha: Q3V95_05705; acetyl-CoA carboxylase carboxyl transferase subunit beta: accD (Q3V95_11450); acetyl-CoA carboxylase biotin carboxyl carrier protein: accB (Q3V95_03610).
(2) Malonyl-CoA <=> Malonyl-[acyl-carrier protein]. Malonyl-CoA + Acyl-carrier protein <=> CoA + Malonyl-[acyl-carrier protein] (R01626, EC 2.3.1.39). Catalysed by [acyl-carrier-protein] S-malonyltransferase: fabD (Q3V95_11370).
(3) From the substrate of step 1: Acetyl-CoA <=> Acetyl-[acyl-carrier protein]. Reaction R01624. No gene is listed for this step.
(4) Acetyl-[acyl-carrier protein] + Malonyl-[acyl-carrier protein] <=> Acetoacetyl-[acp]. Reaction R04355 (fabF), as in step 1 of module M00083.
- Alternative to steps 3-4: Acetyl-CoA + Malonyl-[acyl-carrier protein] <=> Acetoacetyl-[acp]. Acetyl-CoA + Malonyl-[acyl-carrier protein] <=> Acetoacetyl-[acp] + CoA + CO2 (R10707, EC 2.3.1.180). Catalysed by 3-oxoacyl-[acyl-carrier-protein] synthase III: Q3V95_11375.

[dTDP-L-Rha biosynthesis, Glc-1P => dTDP-L-Rha (module M00793, complete in this genome)]
(1) D-Glucose 1-phosphate <=> dTDP-glucose. dTTP + D-Glucose 1-phosphate <=> Diphosphate + dTDP-glucose (R02328, EC 2.7.7.24). Catalysed by glucose-1-phosphate thymidylyltransferase: rfbA (Q3V95_02620), rfbA (Q3V95_02680).
(2) dTDP-glucose <=> dTDP-4-oxo-6-deoxy-D-glucose. dTDP-glucose <=> dTDP-4-oxo-6-deoxy-D-glucose + H2O (R06513, EC 4.2.1.46). Catalysed by dTDP-glucose 4,6-dehydratase: rfbB (Q3V95_02615), rfbB (Q3V95_02675).
(3) dTDP-4-oxo-6-deoxy-D-glucose <=> dTDP-4-dehydro-beta-L-rhamnose (R06514, EC 5.1.3.13). Catalysed by dTDP-4-dehydrorhamnose 3,5-epimerase: rfbC (Q3V95_02630), rfbC (Q3V95_02695).
(4) dTDP-4-dehydro-beta-L-rhamnose <=> dTDP-L-rhamnose. dTDP-L-rhamnose + NADP+ <=> dTDP-4-dehydro-beta-L-rhamnose + NADPH + H+ (R02777, EC 1.1.1.133). Catalysed by dTDP-4-dehydrorhamnose reductase: rfbD (Q3V95_10715).

[Lipoic acid biosynthesis, plants and bacteria, octanoyl-ACP => dihydrolipoyl-E2/H (module M00881, complete in this genome)]
(1) Octanoyl-[acp] <=> [Lipoyl-carrier protein E2]-N6-octanoyl-L-lysine. Octanoyl-[acp] + Lipoyl-carrier protein E2 <=> [Lipoyl-carrier protein E2]-N6-octanoyl-L-lysine + Acyl-carrier protein (R12427, EC 2.3.1.181). Catalysed by lipoyl(octanoyl) transferase: lipB (Q3V95_02595).
(2) [Lipoyl-carrier protein E2]-N6-octanoyl-L-lysine <=> Enzyme N6-(dihydrolipoyl)lysine. [Lipoyl-carrier protein E2]-N6-octanoyl-L-lysine + [Fe-S] cluster scaffold protein carrying a [4Fe-4S]2+ cluster + 2 S-Adenosyl-L-methionine + 2 Reduced [2Fe-2S] ferredoxin + 8 H+ <=> Enzyme N6-(dihydrolipoyl)lysine + [Fe-S] cluster scaffold protein + 2 Hydrogen sulfide + 4 Fe2+ + 2 L-Methionine + 2 5'-Deoxyadenosine + 2 Oxidized [2Fe-2S] ferredoxin (R12423, EC 2.8.1.8). Catalysed by lipoyl synthase: lipA (Q3V95_02610).
(3) From the substrate of step 1: Octanoyl-[acp] <=> [Glycine cleavage system H]-N6-octanoyl-L-lysine. Octanoyl-[acp] + Glycine cleavage system H <=> [Glycine cleavage system H]-N6-octanoyl-L-lysine + Acyl-carrier protein (R12428, EC 2.3.1.181). Catalysed by lipoyl(octanoyl) transferase: lipB.
(4) [Glycine cleavage system H]-N6-octanoyl-L-lysine <=> Dihydrolipoylprotein. [Glycine cleavage system H]-N6-octanoyl-L-lysine + [Fe-S] cluster scaffold protein carrying a [4Fe-4S]2+ cluster + 2 S-Adenosyl-L-methionine + 2 Reduced [2Fe-2S] ferredoxin + 8 H+ <=> Dihydrolipoylprotein + [Fe-S] cluster scaffold protein + 2 Hydrogen sulfide + 4 Fe2+ + 2 L-Methionine + 2 5'-Deoxyadenosine + 2 Oxidized [2Fe-2S] ferredoxin (R12424, EC 2.8.1.8). Catalysed by lipoyl synthase: lipA.

[UDP-L-FucNAc biosynthesis, UDP-GlcNAc => UDP-L-FucNAc (module M00923, complete in this genome)]
(1) UDP-N-acetyl-alpha-D-glucosamine <=> UDP-2-acetamido-2,6-dideoxy-beta-L-arabino-hexos-4-ulose. UDP-N-acetyl-alpha-D-glucosamine <=> UDP-2-acetamido-2,6-dideoxy-beta-L-arabino-hexos-4-ulose + H2O (R09697, EC 4.2.1.115). Catalysed by UDP-N-acetylglucosamine 4,6-dehydratase: Q3V95_12055.
(2) UDP-2-acetamido-2,6-dideoxy-beta-L-arabino-hexos-4-ulose <=> UDP-2-acetamido-2,6-dideoxy-beta-L-lyxo-4-hexulose (R12553, EC 1.1.1.367). Catalysed by UDP-2-acetamido-2,6-beta-L-arabino-hexul-4-ose reductase: Q3V95_12060.
(3) UDP-2-acetamido-2,6-dideoxy-beta-L-lyxo-4-hexulose <=> UDP-2-acetamido-2,6-dideoxy-beta-L-talose. UDP-2-acetamido-2,6-dideoxy-beta-L-lyxo-4-hexulose + NADPH + H+ <=> UDP-2-acetamido-2,6-dideoxy-beta-L-talose + NADP+ (R12552, EC 1.1.1.367). Catalysed by UDP-2-acetamido-2,6-beta-L-arabino-hexul-4-ose reductase: Q3V95_12060.
(4) UDP-2-acetamido-2,6-dideoxy-beta-L-talose <=> UDP-N-acetyl-beta-L-fucosamine (R10676, EC 5.1.3.28). Catalysed by UDP-N-acetyl-L-fucosamine synthase: wecB (Q3V95_12065).

[Thiamine salvage pathway, HMP/HET => TMP (module M00899, complete in this genome)]
(1) 5-(2-Hydroxyethyl)-4-methylthiazole <=> 4-Methyl-5-(2-phosphooxyethyl)thiazole. ATP + 5-(2-Hydroxyethyl)-4-methylthiazole <=> ADP + 4-Methyl-5-(2-phosphooxyethyl)thiazole (R04448, EC 2.7.1.50). Catalysed by hydroxyethylthiazole kinase: thiM (Q3V95_13130).
(2) New starting compound: 4-Amino-5-hydroxymethyl-2-methylpyrimidine <=> 4-Amino-2-methyl-5-(phosphooxymethyl)pyrimidine. ATP + 4-Amino-5-hydroxymethyl-2-methylpyrimidine <=> ADP + 4-Amino-2-methyl-5-(phosphooxymethyl)pyrimidine (R03471, EC 2.7.1.49). Catalysed by hydroxymethylpyrimidine/phosphomethylpyrimidine kinase: Q3V95_03520, thiD (Q3V95_13615).
(3) 4-Amino-2-methyl-5-(phosphooxymethyl)pyrimidine <=> 4-Amino-5-hydroxymethyl-2-methylpyrimidine diphosphate. ATP + 4-Amino-2-methyl-5-(phosphooxymethyl)pyrimidine <=> ADP + 4-Amino-5-hydroxymethyl-2-methylpyrimidine diphosphate (R04509, EC 2.7.4.7). Catalysed by hydroxymethylpyrimidine/phosphomethylpyrimidine kinase: Q3V95_03520, thiD.
(4) 4-Amino-5-hydroxymethyl-2-methylpyrimidine diphosphate + 4-Methyl-5-(2-phosphooxyethyl)thiazole <=> Thiamin monophosphate. 4-Amino-5-hydroxymethyl-2-methylpyrimidine diphosphate + 4-Methyl-5-(2-phosphooxyethyl)thiazole <=> Diphosphate + Thiamin monophosphate (R03223, EC 2.5.1.3). Catalysed by thiamine-phosphate pyrophosphorylase: thiE (Q3V95_03515).

[UDP-GalNAcA biosynthesis, UDP-GlcNAc => UDP-GalNAcA (module M01036, complete in this genome)]
(1) UDP-N-acetyl-alpha-D-glucosamine <=> UDP-N-acetyl-2-amino-2-deoxy-D-glucuronate. UDP-N-acetyl-alpha-D-glucosamine + 2 NAD+ + H2O <=> UDP-N-acetyl-2-amino-2-deoxy-D-glucuronate + 2 NADH + 2 H+ (R00421, EC 1.1.1.136). Catalysed by UDP-N-acetyl-D-glucosamine/UDP-N-acetyl-D-galactosamine dehydrogenase: tviB (Q3V95_04235).
(2) UDP-N-acetyl-2-amino-2-deoxy-D-glucuronate <=> UDP-N-acetyl-D-galactosaminuronic acid (R08706, EC 5.1.3.45). Catalysed by UDP-N-acetylglucosamine/UDP-N-acetyl-alpha-D-glucosaminouronate 4-epimerase: Q3V95_04240.
(3) From the substrate of step 1: UDP-N-acetyl-alpha-D-glucosamine <=> UDP-N-acetyl-D-galactosamine (R00418, EC 5.1.3.7). Catalysed by UDP-N-acetylglucosamine/UDP-N-acetyl-alpha-D-glucosaminouronate 4-epimerase: Q3V95_04240.
(4) UDP-N-acetyl-D-galactosamine <=> UDP-N-acetyl-D-galactosaminuronic acid. UDP-N-acetyl-D-galactosamine + 2 NAD+ + H2O <=> UDP-N-acetyl-D-galactosaminuronic acid + 2 NADH + 2 H+ (R06894, EC 1.1.1.-). Catalysed by UDP-N-acetyl-D-glucosamine/UDP-N-acetyl-D-galactosamine dehydrogenase: tviB.

[UDP-MurNAc biosynthesis, anhMurNAc => UDP-MurNAc (module M00996, complete in this genome)]
(1) 1,6-Anhydro-N-acetyl-beta-muramate <=> N-Acetylmuramic acid 6-phosphate. ATP + 1,6-Anhydro-N-acetyl-beta-muramate + H2O <=> ADP + N-Acetylmuramic acid 6-phosphate (R12755, EC 2.7.1.170). Catalysed by anhydro-N-acetylmuramic acid kinase: Q3V95_03720.
(2) N-Acetylmuramic acid 6-phosphate <=> N-Acetylmuramate. N-Acetylmuramic acid 6-phosphate + H2O <=> N-Acetylmuramate + Orthophosphate (R11785, EC 3.1.3.105). Catalysed by N-acetyl-D-muramate 6-phosphate phosphatase: Q3V95_03975, Q3V95_10505.
(3) N-Acetylmuramate <=> N-Acetylmuramic acid alpha-1-phosphate. N-Acetylmuramate + ATP <=> N-Acetylmuramic acid alpha-1-phosphate + ADP (R11024, EC 2.7.1.221). Catalysed by N-acetylmuramate 1-kinase: Q3V95_12505.
(4) N-Acetylmuramic acid alpha-1-phosphate <=> UDP-N-acetylmuramate. N-Acetylmuramic acid alpha-1-phosphate + UTP <=> UDP-N-acetylmuramate + Diphosphate (R11025, EC 2.7.7.99). Catalysed by N-acetyl-alpha-D-muramate 1-phosphate uridylyltransferase: Q3V95_12510.

[Serine biosynthesis, glycerate-3P => serine (module M00020, complete in this genome)]
(1) 3-Phospho-D-glycerate <=> 3-Phosphonooxypyruvate. 3-Phospho-D-glycerate + NAD+ <=> 3-Phosphonooxypyruvate + NADH + H+ (R01513, EC 1.1.1.95). Catalysed by D-3-phosphoglycerate dehydrogenase / 2-oxoglutarate reductase: serA (Q3V95_01540).
(2) 3-Phosphonooxypyruvate <=> O-Phospho-L-serine. O-Phospho-L-serine + 2-Oxoglutarate <=> 3-Phosphonooxypyruvate + L-Glutamate (R04173, EC 2.6.1.52). Catalysed by phosphoserine aminotransferase: serC (Q3V95_10485).
(3) O-Phospho-L-serine <=> L-Serine. O-Phospho-L-serine + H2O <=> L-Serine + Orthophosphate (R00582, EC 3.1.3.3). Catalysed by phosphoserine phosphatase: serB (Q3V95_11610).

[Phenylalanine biosynthesis, chorismate => phenylpyruvate => phenylalanine (module M00024, complete in this genome)]
(1) Chorismate <=> Prephenate (R01715, EC 5.4.99.5). Catalysed by chorismate mutase / prephenate dehydratase: pheA (Q3V95_10480).
(2) Prephenate <=> Phenylpyruvate. Prephenate <=> Phenylpyruvate + H2O + CO2 (R01373, EC 4.2.1.51). Catalysed by chorismate mutase / prephenate dehydratase: pheA.
(3) Phenylpyruvate <=> L-Phenylalanine. L-Phenylalanine + 2-Oxoglutarate <=> Phenylpyruvate + L-Glutamate (R00694, EC 2.6.1.57, 2.6.1.9). Catalysed by histidinol-phosphate aminotransferase: hisC; aromatic-amino-acid transaminase: Q3V95_02040, Q3V95_08205.

[Tyrosine biosynthesis, chorismate => HPP => tyrosine (module M00025, complete in this genome)]
(1) Chorismate <=> Prephenate. Reaction R01715 (pheA), as in step 1 of module M00024.
(2) Prephenate <=> 3-(4-Hydroxyphenyl)pyruvate. Prephenate + NAD+ <=> 3-(4-Hydroxyphenyl)pyruvate + CO2 + NADH + H+ (R01728, EC 1.3.1.12). Catalysed by prephenate dehydrogenase: Q3V95_10475.
(3) 3-(4-Hydroxyphenyl)pyruvate <=> L-Tyrosine. L-Tyrosine + 2-Oxoglutarate <=> 3-(4-Hydroxyphenyl)pyruvate + L-Glutamate (R00734, EC 2.6.1.57, 2.6.1.9). Catalysed by histidinol-phosphate aminotransferase: hisC; aromatic-amino-acid transaminase: Q3V95_02040, Q3V95_08205.

[Proline biosynthesis, glutamate => proline (module M00015, complete in this genome)]
(1) L-Glutamate <=> L-Glutamyl 5-phosphate. ATP + L-Glutamate <=> ADP + L-Glutamyl 5-phosphate (R00239, EC 2.7.2.11). Catalysed by glutamate 5-kinase: proB (Q3V95_03465).
(2) L-Glutamyl 5-phosphate <=> L-Glutamate 5-semialdehyde. L-Glutamate 5-semialdehyde + Orthophosphate + NADP+ <=> L-Glutamyl 5-phosphate + NADPH + H+ (R03313, EC 1.2.1.41). Catalysed by glutamate-5-semialdehyde dehydrogenase: Q3V95_06445.
(3) L-Glutamate 5-semialdehyde <=> (S)-1-Pyrroline-5-carboxylate. L-Glutamate 5-semialdehyde <=> (S)-1-Pyrroline-5-carboxylate + H2O (R03314). Non-enzymatic.
(4) (S)-1-Pyrroline-5-carboxylate <=> L-Proline. L-Proline + NADP+ <=> (S)-1-Pyrroline-5-carboxylate + NADPH + H+ (R01251, EC 1.5.1.2). Catalysed by pyrroline-5-carboxylate reductase: proC (Q3V95_08830).

[Phosphatidylcholine (PC) biosynthesis, PE => PC (module M00091, complete in this genome)]
(1) Phosphatidylethanolamine <=> Phosphatidyl-N-methylethanolamine. S-Adenosyl-L-methionine + Phosphatidylethanolamine <=> S-Adenosyl-L-homocysteine + Phosphatidyl-N-methylethanolamine (R02056, EC 2.1.1.17). Catalysed by phosphatidylethanolamine/phosphatidyl-N-methylethanolamine N-methyltransferase: Q3V95_04145.
(2) Phosphatidyl-N-methylethanolamine <=> Phosphatidyl-N-dimethylethanolamine. S-Adenosyl-L-methionine + Phosphatidyl-N-methylethanolamine <=> S-Adenosyl-L-homocysteine + Phosphatidyl-N-dimethylethanolamine (R03424, EC 2.1.1.71). Catalysed by phosphatidylethanolamine/phosphatidyl-N-methylethanolamine N-methyltransferase: Q3V95_04145.
(3) Phosphatidyl-N-dimethylethanolamine <=> Phosphatidylcholine. S-Adenosyl-L-methionine + Phosphatidyl-N-dimethylethanolamine <=> S-Adenosyl-L-homocysteine + Phosphatidylcholine (R01320, EC 2.1.1.71). Catalysed by phosphatidylethanolamine/phosphatidyl-N-methylethanolamine N-methyltransferase: Q3V95_04145.

[Phosphatidylethanolamine (PE) biosynthesis, PA => PS => PE (module M00093, complete in this genome)]
(1) Phosphatidate <=> CDP-diacylglycerol. CTP + Phosphatidate <=> Diphosphate + CDP-diacylglycerol (R01799, EC 2.7.7.41). Catalysed by phosphatidate cytidylyltransferase: Q3V95_08690, Q3V95_13170.
(2) CDP-diacylglycerol <=> Phosphatidylserine. CDP-diacylglycerol + L-Serine <=> CMP + Phosphatidylserine (R01800, EC 2.7.8.8). Catalysed by CDP-diacylglycerol---serine O-phosphatidyltransferase: pssA (Q3V95_11785).
(3) Phosphatidylserine <=> Phosphatidylethanolamine. Phosphatidylserine <=> Phosphatidylethanolamine + CO2 (R02055, EC 4.1.1.65). Catalysed by phosphatidylserine decarboxylase: Q3V95_11790.

[Arginine biosynthesis, ornithine => arginine (module M00844, complete in this genome)]
(1) Carbamoyl phosphate + L-Ornithine <=> L-Citrulline. Carbamoyl phosphate + L-Ornithine <=> Orthophosphate + L-Citrulline (R01398, EC 2.1.3.3). Catalysed by ornithine carbamoyltransferase: argF (Q3V95_07015).
(2) L-Citrulline + L-Aspartate <=> N-(L-Arginino)succinate. ATP + L-Citrulline + L-Aspartate <=> AMP + Diphosphate + N-(L-Arginino)succinate (R01954, EC 6.3.4.5). Catalysed by argininosuccinate synthase: argG (Q3V95_07010).
(3) N-(L-Arginino)succinate <=> L-Arginine + Fumarate. N-(L-Arginino)succinate <=> Fumarate + L-Arginine (R01086, EC 4.3.2.1). Catalysed by argininosuccinate lyase: argH (Q3V95_08335).

[Cysteine biosynthesis, serine => cysteine (module M00021, complete in this genome)]
(1) L-Serine <=> O-Acetyl-L-serine. L-Serine + Acetyl-CoA <=> O-Acetyl-L-serine + CoA (R00586, EC 2.3.1.30). Catalysed by serine O-acetyltransferase: epsC (Q3V95_03390).
(2) O-Acetyl-L-serine + Hydrogen sulfide <=> L-Cysteine. O-Acetyl-L-serine + Hydrogen sulfide <=> L-Cysteine + Acetate (R00897, EC 2.5.1.47). Catalysed by cysteine synthase: cysK (Q3V95_09855).

[Glutathione biosynthesis, glutamate => glutathione (module M00118, complete in this genome)]
(1) L-Glutamate <=> gamma-L-Glutamyl-L-cysteine. ATP + L-Glutamate + L-Cysteine <=> ADP + Orthophosphate + gamma-L-Glutamyl-L-cysteine (R00894, EC 6.3.2.2). Catalysed by glutamate---cysteine ligase: gshA (Q3V95_03205).
(2) gamma-L-Glutamyl-L-cysteine <=> Glutathione. ATP + gamma-L-Glutamyl-L-cysteine + Glycine <=> ADP + Orthophosphate + Glutathione (R00497, EC 6.3.2.3). Catalysed by glutathione synthase: gshB (Q3V95_10265).

[Phosphate acetyltransferase-acetate kinase pathway, acetyl-CoA => acetate (module M00579, complete in this genome)]
(1) Acetyl-CoA <=> Acetyl phosphate. Acetyl-CoA + Orthophosphate <=> CoA + Acetyl phosphate (R00230, EC 2.3.1.8). Catalysed by phosphate acetyltransferase: Q3V95_13215.
(2) Acetyl phosphate <=> Acetate. ATP + Acetate <=> ADP + Acetyl phosphate (R00315, EC 2.7.2.1). Catalysed by acetate kinase: Q3V95_13210.

[Proline degradation, proline => glutamate (module M00970, complete in this genome)]
(1) L-Proline <=> (S)-1-Pyrroline-5-carboxylate. L-Proline + Quinone <=> (S)-1-Pyrroline-5-carboxylate + Hydroquinone (R01253, EC 1.5.5.2). Catalysed by RHH-type transcriptional regulator, proline utilization regulon repressor / proline dehydrogenase / delta 1-pyrroline-5-carboxylate dehydrogenase: putA (Q3V95_02450).
(2) (S)-1-Pyrroline-5-carboxylate <=> L-Glutamate 5-semialdehyde. L-Glutamate 5-semialdehyde <=> (S)-1-Pyrroline-5-carboxylate + H2O (R03314). Non-enzymatic.
(3) L-Glutamate 5-semialdehyde <=> L-Glutamate. L-Glutamate 5-semialdehyde + NADP+ + H2O <=> L-Glutamate + NADPH + H+ (R13148, EC 1.2.1.88). Catalysed by RHH-type transcriptional regulator, proline utilization regulon repressor / proline dehydrogenase / delta 1-pyrroline-5-carboxylate dehydrogenase: putA.

[UDP-ManNAcA biosynthesis, UDP-GlcNAc => UDP-ManNAcA (module M01014, complete in this genome)]
(1) UDP-N-acetyl-alpha-D-glucosamine <=> UDP-N-acetyl-D-mannosamine (R00420, EC 5.1.3.14). Catalysed by UDP-N-acetylglucosamine 2-epimerase (non-hydrolysing): wecB (Q3V95_12035).
(2) UDP-N-acetyl-D-mannosamine <=> UDP-N-acetyl-D-mannosaminouronate. UDP-N-acetyl-D-mannosamine + 2 NAD+ + H2O <=> UDP-N-acetyl-D-mannosaminouronate + 2 NADH + 2 H+ (R03317, EC 1.1.1.336). Catalysed by UDP-N-acetyl-D-mannosaminuronic acid dehydrogenase: wecC (Q3V95_12030).

[Tetrahydrofolate biosynthesis, GTP => THF (module M00126, partly present)]
(1) GTP <=> Formamidopyrimidine nucleoside triphosphate. Reaction R00428 (folE, folE2), as in step 1 of module M00988.
(2) Formamidopyrimidine nucleoside triphosphate <=> 2,5-Diaminopyrimidine nucleoside triphosphate. Reaction R05046 (folE, folE2), as in step 2 of module M00988.
(3) 2,5-Diaminopyrimidine nucleoside triphosphate <=> 2,5-Diamino-6-(5'-triphosphoryl-3',4'-trihydroxy-2'-oxopentyl)-amino-4-oxopyrimidine. Reaction R05048 (folE, folE2), as in step 3 of module M00988.
(4) 2,5-Diamino-6-(5'-triphosphoryl-3',4'-trihydroxy-2'-oxopentyl)-amino-4-oxopyrimidine <=> 7,8-Dihydroneopterin 3'-triphosphate. Reaction R04639 (folE, folE2), as in step 4 of module M00988.
(5) 7,8-Dihydroneopterin 3'-triphosphate <=> Dihydroneopterin phosphate. Reaction R04638. No gene is listed for this step.
(6) Dihydroneopterin phosphate <=> 7,8-Dihydroneopterin. Reaction R04621. No gene is listed for this step.
(7) 7,8-Dihydroneopterin <=> 6-(Hydroxymethyl)-7,8-dihydropterin. 7,8-Dihydroneopterin <=> Glycolaldehyde + 6-(Hydroxymethyl)-7,8-dihydropterin (R03504, EC 4.1.2.25). Catalysed by 7,8-dihydroneopterin aldolase/epimerase/oxygenase: folB (Q3V95_13285).
(8) 6-(Hydroxymethyl)-7,8-dihydropterin <=> 6-Hydroxymethyl-7,8-dihydropterin diphosphate. ATP + 6-(Hydroxymethyl)-7,8-dihydropterin <=> AMP + 6-Hydroxymethyl-7,8-dihydropterin diphosphate (R03503, EC 2.7.6.3). Catalysed by 2-amino-4-hydroxy-6-hydroxymethyldihydropteridine diphosphokinase: folK (Q3V95_12415).
